One subsystem of C_beijerinckii_13821 (DriesClose/Validation-PaRMMoSaHN), a genome-scale metabolic model of an organism or community that the file does not name: 6 reactions and 6 genes.

reaction | equation | compartment | EC | gene rule | PMID
5-aminolevulinate hydro-lyase (adding 5-aminolevulinate and cyclizing; porphobilinogen-forming) | 2 5-Aminolevulinate -> 2 H2O + H+ + Porphobilinogen | cytosol | 4.2.1.24 | EGBHEG_20135 | -
porphobilinogen:(4-[2-carboxyethyl]-3-[carboxymethyl]pyrrol-2-yl)methyltransferase (hydrolysing) | H2O + 4 Porphobilinogen -> 4 NH3 + Hydroxymethylbilane | cytosol | 2.5.1.61, 4.3.1.8 | EGBHEG_20120 | -
Hydroxymethylbilane hydro-lyase(cyclizing) | Hydroxymethylbilane <-> H2O + UroporphyrinogenIII | cytosol | 4.2.1.75 | EGBHEG_20125 | -
(S)-4-Amino-5-oxopentanoate 4,5-aminomutase | 5-Aminolevulinate <-> L-Glutamate1-semialdehyde | cytosol | 5.4.3.8 | EGBHEG_20140 | -
L-glutamate-semialdehyde: NADP+ oxidoreductase(L-glutamyl-tRNA(Glu)-forming) | H+ + NADPH + L-Glutamyl-tRNA-Glu -> NADP + L-Glutamate1-semialdehyde + tRNA-Glu | cytosol | 1.2.1.70 | EGBHEG_20110 | -
L-Glutamate:tRNA(Glu) ligase (AMP-forming) | ATP + L-Glutamate + tRNA-Glu -> PPi + H+ + AMP + L-Glutamyl-tRNA-Glu | cytosol | 6.1.1.17 | EGBHEG_20645 | -

Subsystem: tetrapyrrole biosynthesis I (from glutamate)